Ubiquinone and other terpenoid-quinone biosynthesis in Shewanella baltica
Subsystem of Shewanella_baltica_S14_bc11_testmultiplegenomes (TheMEMOLab/SalmonMicrobialGenomeAtlas_SMGA), a genome-scale metabolic model of Shewanella baltica. It holds 18 reactions and 21 genes.
The model file names no subsystems; reactions are grouped by the subsystem or pathway that their identifiers have in BiGG, VMH, KEGG or MetaCyc, so a group may be only a fragment of its pathway.

reaction | equation | compartment | EC | gene rule | PMID
R_rxn00527: L tyrosine 2 oxoglutarate aminotransferase | 2-Oxoglutarate + L-Tyrosine <-> L-Glutamate + 3-(4-Hydroxyphenyl)pyruvate | cytosol | 2.6.1.1, 2.6.1.5, 2.6.1.57 | Shewanella_baltica_S14_bc11__testmultiplegenomes.RAST.CDS.2163 or Shewanella_baltica_S14_bc11__testmultiplegenomes.RAST.CDS.2163 or (Shewanella_baltica_S14_bc11__testmultiplegenomes.RAST.CDS.2319 or Shewanella_baltica_S14_bc11__testmultiplegenomes.RAST.CDS.314 or Shewanella_baltica_S14_bc11__testmultiplegenomes.RAST.CDS.2420 or Shewanella_baltica_S14_bc11__testmultiplegenomes.RAST.CDS.3579 or Shewanella_baltica_S14_bc11__testmultiplegenomes.RAST.CDS.2163) or Shewanella_baltica_S14_bc11__testmultiplegenomes.RAST.CDS.2472 | -
R_rxn01827: 4 Hydroxyphenylpyruvate oxygen oxidoreductase hydroxylating decarboxylating | O2 + 3-(4-Hydroxyphenyl)pyruvate -> CO2 + Homogentisate | cytosol | 1.13.11.27 | Shewanella_baltica_S14_bc11__testmultiplegenomes.RAST.CDS.1753 | -
R_rxn00966: chorismate pyruvate lyase 4 hydroxybenzoate forming | Chorismate -> Pyruvate + 4-Hydroxybenzoate | cytosol | 4.1.3.40 | Shewanella_baltica_S14_bc11__testmultiplegenomes.RAST.CDS.137 | -
R_rxn03893: all trans octaprenyl diphosphate 4 hydroxybenzoate 3 octaprenyltransferase | 4-Hydroxybenzoate + All-trans-Octaprenyl diphosphate -> H+ + Diphosphate + 3-Octaprenyl-4-hydroxybenzoate | cytosol | 2.5.1.-, 2.5.1.39 | Shewanella_baltica_S14_bc11__testmultiplegenomes.RAST.CDS.479 | -
R_rxn03393: 3 octaprenyl 4 hydroxybenzoate carboxy lyase | H+ + 3-Octaprenyl-4-hydroxybenzoate -> CO2 + 2-Octaprenylphenol | cytosol | 4.1.1.- | Shewanella_baltica_S14_bc11__testmultiplegenomes.RAST.CDS.496 | -
R_rxn03394: R04987 | H+ + O2 + NADPH + 2-Octaprenylphenol -> H2O + NADP+ + 2-Octaprenyl-6-hydroxyphenol | cytosol | 1.14.13.- | Shewanella_baltica_S14_bc11__testmultiplegenomes.RAST.CDS.691 | -
R_rxn03395: S adenosyl L methionine 3 all trans octaprenylbenzene 1 2 diol 2 O methyltransferase | S-Adenosyl-L-methionine + 2-Octaprenyl-6-hydroxyphenol <-> H+ + S-Adenosyl-L-homocysteine + 2-Octaprenyl-6-methoxyphenol | cytosol | 2.1.1.222 | Shewanella_baltica_S14_bc11__testmultiplegenomes.RAST.CDS.2325 or Shewanella_baltica_S14_bc11__testmultiplegenomes.RAST.CDS.2325 | -
R_rxn03396: R04989 | O2 + NADPH + 2-Octaprenyl-6-methoxyphenol -> H2O + H+ + NADP+ + 2-Octaprenyl-6-methoxy-1,4-benzoquinone | cytosol | 1.14.13.- | Shewanella_baltica_S14_bc11__testmultiplegenomes.RAST.CDS.690 | -
R_rxn03397 | S-Adenosyl-L-methionine + 2-Octaprenyl-6-methoxy-1,4-benzoquinone -> H+ + S-Adenosyl-L-homocysteine + 2-Octaprenyl-3-methyl-6-methoxy-1,4-benzoquinone | cytosol | 2.1.1.201 | Shewanella_baltica_S14_bc11__testmultiplegenomes.RAST.CDS.4147 | -
R_rxn04139: 2 Octaprenyl 3 methyl 6 methoxy 1 4 benzoquinone NADPH2 oxygen oxidoreductase | H+ + O2 + NADPH + 2-Octaprenyl-3-methyl-6-methoxy-1,4-benzoquinone -> H2O + NADP+ + ocmhmxbq | cytosol | 1.14.13.- | Shewanella_baltica_S14_bc11__testmultiplegenomes.RAST.CDS.1074 | -
R_rxn11946: R05614 | S-Adenosyl-L-methionine + ocmhmxbq <-> H+ + S-Adenosyl-L-homocysteine + Ubiquinone-8 | cytosol | 2.1.1.64 | Shewanella_baltica_S14_bc11__testmultiplegenomes.RAST.CDS.2325 or Shewanella_baltica_S14_bc11__testmultiplegenomes.RAST.CDS.2325 | -
R_rxn05034: solanesyl diphosphate 4 hydroxybenzoate nonaprenyltransferase | 4-Hydroxybenzoate + atnodp -> H+ + Diphosphate + nprnlhb | cytosol | 2.5.1.39 | Shewanella_baltica_S14_bc11__testmultiplegenomes.RAST.CDS.479 | -
R_rxn01258: chorismate hydroxymutase | Chorismate <-> Isochorismate | cytosol | 5.4.4.2, 5.4.99.6 | Shewanella_baltica_S14_bc11__testmultiplegenomes.RAST.CDS.4559 | -
R_rxn11702: 2 succinyl 5 enolpyruvyl 6 hydroxy 3 cyclohexene 1 carboxylate synthase | H+ + 2-Oxoglutarate + Isochorismate -> CO2 + 2s5epchc | cytosol | 2.2.1.9 | Shewanella_baltica_S14_bc11__testmultiplegenomes.RAST.CDS.4422 | -
R_rxn11703: 2 succinyl 6 hydroxy 2 4 cyclohexadiene 1 carboxylate synthase | 2s5epchc -> Pyruvate + 2-Succinyl-6-hydroxy-2,4-cyclohexadiene-1-carboxylate | cytosol | 4.2.99.20 | Shewanella_baltica_S14_bc11__testmultiplegenomes.RAST.CDS.4423 | -
R_rxn02832: 1R 6R 6 hydroxy 2 succinylcyclohexa 2 4 diene 1 carboxylate hydrolyase 2 succinylbenzoate forming | 2-Succinyl-6-hydroxy-2,4-cyclohexadiene-1-carboxylate -> H2O + O-Succinylbenzoate | cytosol | 4.2.1.113 | Shewanella_baltica_S14_bc11__testmultiplegenomes.RAST.CDS.4424 | -
R_rxn02831: O Succinylbenzoate CoA ligase AMP forming | ATP + CoA + O-Succinylbenzoate -> H+ + Diphosphate + AMP + O-Succinylbenzoyl-CoA | cytosol | 6.2.1.26 | Shewanella_baltica_S14_bc11__testmultiplegenomes.RAST.CDS.4425 | -
R_rxn05024: 4 2 carboxyphenyl 4 oxobutanoyl CoA dehydratase cyclizing | H+ + O-Succinylbenzoyl-CoA -> H2O + dhnacoa | cytosol | 4.1.3.36 | Shewanella_baltica_S14_bc11__testmultiplegenomes.RAST.CDS.4610 | -

Genes: Shewanella_baltica_S14_bc11__testmultiplegenomes.RAST.CDS.2163, Shewanella_baltica_S14_bc11__testmultiplegenomes.RAST.CDS.2319, Shewanella_baltica_S14_bc11__testmultiplegenomes.RAST.CDS.314, Shewanella_baltica_S14_bc11__testmultiplegenomes.RAST.CDS.2420, Shewanella_baltica_S14_bc11__testmultiplegenomes.RAST.CDS.3579, Shewanella_baltica_S14_bc11__testmultiplegenomes.RAST.CDS.2472, Shewanella_baltica_S14_bc11__testmultiplegenomes.RAST.CDS.137, Shewanella_baltica_S14_bc11__testmultiplegenomes.RAST.CDS.4559, Shewanella_baltica_S14_bc11__testmultiplegenomes.RAST.CDS.1753, Shewanella_baltica_S14_bc11__testmultiplegenomes.RAST.CDS.4425, Shewanella_baltica_S14_bc11__testmultiplegenomes.RAST.CDS.4424, Shewanella_baltica_S14_bc11__testmultiplegenomes.RAST.CDS.496, Shewanella_baltica_S14_bc11__testmultiplegenomes.RAST.CDS.691, Shewanella_baltica_S14_bc11__testmultiplegenomes.RAST.CDS.2325, Shewanella_baltica_S14_bc11__testmultiplegenomes.RAST.CDS.690, Shewanella_baltica_S14_bc11__testmultiplegenomes.RAST.CDS.4147, Shewanella_baltica_S14_bc11__testmultiplegenomes.RAST.CDS.479, Shewanella_baltica_S14_bc11__testmultiplegenomes.RAST.CDS.1074, Shewanella_baltica_S14_bc11__testmultiplegenomes.RAST.CDS.4610, Shewanella_baltica_S14_bc11__testmultiplegenomes.RAST.CDS.4422, Shewanella_baltica_S14_bc11__testmultiplegenomes.RAST.CDS.4423